Lactobacillus paracasei subsp. paracasei Lpp46 (Tjmoutinho/Lactobacillus): Glutathione metabolism
Organism: Lacticaseibacillus paracasei subsp. paracasei Lpp46
5 reactions and 6 genes.
The model file names no subsystems; reactions are grouped by the subsystem or pathway that their identifiers have in BiGG, VMH, KEGG or MetaCyc, so a group may be only a fragment of its pathway.

reaction | equation | compartment | EC | gene rule | PMID
L-cysteinylglycine dipeptidase | H2O + Cys-Gly ⇌ Glycine + L-Cysteine | cytosol | 3.4.11.1, 3.4.11.2, 3.4.11.23 | 1256222_._3_._peg_._1831 or (1256222_._3_._peg_._1263 or 1256222_._3_._peg_._2535) | -
L-Glutamate:L-cysteine gamma-ligase (ADP-forming) | ATP + L-Glutamate + L-Cysteine → ADP + Phosphate + H+ + gamma-Glutamylcysteine | cytosol | 6.3.2.2 | 1256222_._3_._peg_._421 | -
glutathione gamma-glutamylaminopeptidase | L-Glutamate + Cys-Gly → H2O + GSH | cytosol | 2.3.2.2, 3.4.19.13 | - | -
Glutathione:hydrogen-peroxide oxidoreductase | H2O2 + 2 GSH → 2 H2O + Oxidized glutathione | cytosol | 1.11.1.9 | 1256222_._3_._peg_._2223 or 1256222_._3_._peg_._2223 | -
Thiosulfate:thiol sulfurtransferase | 2 GSH + H2S2O3 ⇌ H+ + Sulfite + Oxidized glutathione + H2S | cytosol | 2.8.1.3 | 1256222_._3_._peg_._2324 | -

Genes: 1256222_._3_._peg_._421, 1256222_._3_._peg_._1831, 1256222_._3_._peg_._1263, 1256222_._3_._peg_._2535, 1256222_._3_._peg_._2223, 1256222_._3_._peg_._2324